Unified Creole Potato Metabolic Model (oquinterol/GEMs-Phureja-Creole): genome-scale metabolic model of an organism or community that the file does not name
File creole_v1.1_balanced.xml in the GitHub repository oquinterol/GEMs-Phureja-Creole.

The model has 1085 reactions, 1134 metabolites and 2117 genes. Metabolites by compartment: d0 347, cytosol 320, m0 168, compartment x0 118, r0 62, n0 54, v0 24, extracellular space 15, g0 13, compartment w0 12, j0 1.
The model file names no subsystems; reactions are grouped by the subsystem or pathway that their identifiers have in BiGG, VMH, KEGG or MetaCyc, so a group may be only a fragment of its pathway.

Subsystems (reactions, genes):
- Transport: 248, 42
- Pyrimidine metabolism: 59, 61
- Purine metabolism: 46, 68
- Glycolysis / Gluconeogenesis: 43, 179
- Reactions with no subsystem: 39, 19
- Phenylpropanoid biosynthesis: 32, 307
- Fatty acid biosynthesis: 25, 65
- Glycine, serine and threonine metabolism: 24, 46
- Terpenoid backbone biosynthesis: 24, 26
- Arginine and proline metabolism: 23, 23
- Alanine, aspartate and glutamate metabolism: 21, 73
- Ubiquinone and other terpenoid-quinone biosynthesis: 21, 42
- Nicotinate and nicotinamide metabolism: 20, 44
- Cysteine and methionine metabolism: 19, 41
- Phenylalanine, tyrosine and tryptophan biosynthesis: 19, 50
- Pentose phosphate pathway: 17, 40
- Exchange and demand reactions: 17, 0
- Citrate cycle (TCA cycle): 16, 37
- Glyoxylate and dicarboxylate metabolism: 15, 24
- Riboflavin metabolism: 15, 29
- Vitamin B6 metabolism: 14, 19
- One carbon pool by folate: 14, 8
- Folate biosynthesis: 14, 11
- superpathway of fatty acid biosynthesis II (plant): 12, 17
- Thiamine metabolism: 11, 29
- Starch and sucrose metabolism: 10, 63
- Histidine metabolism: 10, 6
- Pantothenate and CoA biosynthesis: 9, 18
- long-chain fatty acid activation: 9, 16
- Valine, leucine and isoleucine degradation: 9, 13
- Valine, leucine and isoleucine biosynthesis: 8, 75
- Carbon fixation in photosynthetic organisms: 7, 28
- Glutathione metabolism: 7, 5
- Phenylalanine metabolism: 7, 49
- suberin monomers biosynthesis: 6, 19
- C4 photosynthetic carbon assimilation cycle, NADP-ME type: 6, 0
- Cutin, suberine and wax biosynthesis: 6, 0
- fatty acid elongation -- saturated: 6, 10
- (aminomethyl)phosphonate degradation: 5, 18
- Pyruvate metabolism: 5, 13
- Lysine biosynthesis: 5, 5
- oleate biosynthesis I (plants): 5, 59
- oxygenic photosynthesis: 5, 26
- Pentose and glucuronate interconversions: 4, 8
- Sulfur metabolism: 4, 3
- Flavonoid biosynthesis: 4, 4
- C4 photosynthetic carbon assimilation cycle, NAD-ME type: 4, 0
- ubiquinol-9 biosynthesis (prokaryotic): 4, 3
- superpathway of branched chain amino acid biosynthesis: 4, 7
- NAD/NADH phosphorylation and dephosphorylation: 3, 0
- Nitrogen metabolism: 3, 16
- pyruvate fermentation to acetate and lactate I: 3, 19
- Cyanoamino acid metabolism: 3, 9
- Biotin metabolism: 3, 4
- ophiobolin F biosynthesis: 3, 0
- octane oxidation: 3, 16
- fatty acid salvage: 3, 16
- heterolactic fermentation: 3, 3
- phytyl diphosphate biosynthesis: 3, 0
- cis-vaccenate biosynthesis: 3, 15
- L-methionine biosynthesis I: 3, 8
- ubiquinol-9 biosynthesis (eukaryotic): 3, 1
- chlorophyll a biosynthesis II: 3, 0
- monolignol glucosides biosynthesis: 3, 0
- gamma-linolenate biosynthesis II (animals): 3, 16
- thioredoxin pathway: 3, 3
- C4 photosynthetic carbon assimilation cycle, PEPCK type: 3, 0
- itaconate biosynthesis I: 3, 0
- Fatty Acid Degradation: 2, 2
- Glycerophospholipid metabolism: 2, 6
- L-valine degradation I: 2, 0
- Amino sugar and nucleotide sugar metabolism: 2, 0
- L-leucine degradation I: 2, 0
- Galactose metabolism: 2, 2
- Ascorbate and aldarate metabolism: 2, 4
- Fructose and mannose metabolism: 2, 2
- biotin biosynthesis I: 2, 1
- L-isoleucine degradation I: 2, 0
- superpathway of purine nucleotides de novo biosynthesis II: 2, 5
- pyrimidine deoxyribonucleotides de novo biosynthesis III: 2, 5
- L-methionine biosynthesis II (plants): 2, 0
- superpathway of ammonia assimilation (plants): 2, 1
- pyridoxal 5'-phosphate biosynthesis II: 2, 3
- phylloquinol biosynthesis: 2, 0
- cutin biosynthesis: 2, 0
- thiazole biosynthesis III (eukaryotes): 2, 0
- assimilatory sulfate reduction II: 2, 1
- ribose phosphorylation: 2, 2
- sucrose degradation II (sucrose synthase): 2, 4
- pyruvate fermentation to ethanol II: 1, 3
- superpathway of chorismate metabolism: 1, 1
- S-methyl-L-methionine cycle: 1, 1
- Fatty acid elongation: 1, 5
- N-glucosylnicotinate metabolism: 1, 0
- Synthesis and degradation of ketone bodies: 1, 4
- Tyrosine metabolism: 1, 0
- L-lysine biosynthesis I: 1, 0
- beta-Alanine metabolism: 1, 1
- superpathway of cytosolic glycolysis (plants), pyruvate dehydrogenase and TCA cycle: 1, 10
- ATP biosynthesis: 1, 15
- superpathway of histidine, purine, and pyrimidine biosynthesis: 1, 1
- sporopollenin precursors biosynthesis: 1, 2
- Biosynthesis of unsaturated fatty acids: 1, 2
- glycerol-3-phosphate to cytochrome bo oxidase electron transfer: 1, 2
- L-methionine salvage from L-homocysteine: 1, 3
- aerobic respiration I (cytochrome c): 1, 5
- nitrate reduction II (assimilatory): 1, 1
- mannitol degradation II: 1, 0
- mixed acid fermentation: 1, 8
- NADH repair: 1, 4
- NADPH repair (prokaryotes): 1, 4
- plastoquinol-9 biosynthesis I: 1, 0
- UDP-beta-L-arabinose biosynthesis II (from beta-L-arabinose): 1, 0
- luteolin biosynthesis: 1, 1
- pyridine nucleotide cycling (plants): 1, 0
- molybdenum cofactor biosynthesis: 1, 5
- methylerythritol phosphate pathway II: 1, 1
- 5'-deoxyadenosine degradation I: 1, 0

Biomass reaction Plant Leaf (Core): 0.13 L-Glutamate [cytosol] + 0.15 Glycine [cytosol] + 0.161 L-Alanine [cytosol] + 0.096 L-Lysine [cytosol] + 0.098 L-Aspartate [cytosol] + 0.11 L-Arginine [cytosol] + 0.071 L-Glutamine [cytosol] + 0.1 L-Serine [cytosol] + 0.049 L-Methionine [cytosol] + 0.024 L-Tryptophan [cytosol] + 0.074 L-Phenylalanine [cytosol] + 0.049 L-Tyrosine [cytosol] + 0.029 L-Cysteine [cytosol] + 0.172 L-Leucine [cytosol] + 0.038 L-Histidine [cytosol] + 0.096 L-Proline [cytosol] + 0.056 L-Asparagine [cytosol] + 0.127 L-Valine [cytosol] + 0.096 L-Threonine [cytosol] + 0.083 L-Isoleucine [cytosol] + 30 ATP [cytosol] + 0.026 CTP [cytosol] + 0.026 GTP [cytosol] + 0.027 UTP [cytosol] + 0.03 dATP [cytosol] + 0.026 dCTP [cytosol] + 0.026 dGTP [cytosol] + 0.03 TTP [cytosol] + 1.59 ALPHA-D-GLUCOSE [cytosol] + 0.2271 FRUCTOSE [cytosol] + 0.766 UDP-xylose [cytosol] + 0.0377 beta-D-Ribofuranose [cytosol] + 0.13 Glycerol-3-phosphate [cytosol] + 0.076 Ferulate [cytosol] + 0.55 4-Coumarate [cytosol] + 0.329 Palmitate [cytosol] + 0.015 Oleate [cytosol] + 0.011 ocdca [cytosol] + 0.0001 BIOT [cytosol] + 0.0001 TPP [cytosol] + 0.0001 Pyridoxal phosphate [cytosol] + 0.0003 NAD [cytosol] + 0.00015 NADH [cytosol] + 0.00013 NADP [cytosol] + 0.0001 NADPH [cytosol] + 0.0001 FAD [cytosol] + 0.0001 FMN [cytosol] + 0.000136 CoA [cytosol] + 0.0001 Tetrahydrofolate [cytosol] + 0.0001 5-Formyltetrahydrofolate [cytosol] + 0.0001 10-Formyltetrahydrofolate [cytosol] + 0.0001 5-10-Methenyltetrahydrofolate [cytosol] + 0.0001 5-10-Methylenetetrahydrofolate [cytosol] + 0.0001 5-Methyltetrahydrofolate [cytosol] + 0.0001 2,3-dimethoxy-5-methyl-6-[(2E,6E,10E,14E,18E,22E,26E,30E)-3,7,11,15,19,23,27,31,35-nonamethylhexatriaconta-2,6,10,14,18,22,26,30,34-nonaen-1-yl]benzene-1,4-diol [cytosol] + 0.000155 Plastoquinol-9 [cytosol] + 0.000543 S-Adenosyl-L-methionine [cytosol] + 0.001 Phosphopantetheine [cytosol] + 0.000975 Phytonadiol [d0] + 0.0757 Oxaloacetate [cytosol] + 0.037 L-Malate [cytosol] + 0.013 Citrate [cytosol] + 0.086 cis-Aconitate [cytosol] + 0.039 L-Lactate [cytosol] + 0.307 K+ [cytosol] + 0.21 Cl- [cytosol] + 30 H2O [cytosol] => 0.218 PPi [cytosol] + 0.766 UDP [cytosol] + 30 ADP [cytosol] + 30 Phosphate [cytosol] + 30 H+ [cytosol] + Biomass [cytosol]

Biomass reaction Plant Leaf: 0.13 L-Glutamate [cytosol] + 0.15 Glycine [cytosol] + 0.161 L-Alanine [cytosol] + 0.096 L-Lysine [cytosol] + 0.098 L-Aspartate [cytosol] + 0.11 L-Arginine [cytosol] + 0.071 L-Glutamine [cytosol] + 0.1 L-Serine [cytosol] + 0.049 L-Methionine [cytosol] + 0.024 L-Tryptophan [cytosol] + 0.074 L-Phenylalanine [cytosol] + 0.049 L-Tyrosine [cytosol] + 0.029 L-Cysteine [cytosol] + 0.172 L-Leucine [cytosol] + 0.038 L-Histidine [cytosol] + 0.096 L-Proline [cytosol] + 0.056 L-Asparagine [cytosol] + 0.127 L-Valine [cytosol] + 0.096 L-Threonine [cytosol] + 0.083 L-Isoleucine [cytosol] + 30 ATP [cytosol] + 0.026 CTP [cytosol] + 0.026 GTP [cytosol] + 0.027 UTP [cytosol] + 0.03 dATP [cytosol] + 0.026 dCTP [cytosol] + 0.026 dGTP [cytosol] + 0.03 TTP [cytosol] + 1.59 ALPHA-D-GLUCOSE [cytosol] + 0.2271 FRUCTOSE [cytosol] + 0.766 UDP-xylose [cytosol] + 0.0377 beta-D-Ribofuranose [cytosol] + 0.13 Glycerol-3-phosphate [cytosol] + 0.076 Ferulate [cytosol] + 0.55 4-Coumarate [cytosol] + 0.329 Palmitate [cytosol] + 0.015 Oleate [cytosol] + 0.011 ocdca [cytosol] + 0.0001 BIOT [cytosol] + 0.0001 TPP [cytosol] + 0.0001 Pyridoxal phosphate [cytosol] + 0.0003 NAD [cytosol] + 0.00015 NADH [cytosol] + 0.00013 NADP [cytosol] + 0.0001 NADPH [cytosol] + 0.0001 FAD [cytosol] + 0.0001 FMN [cytosol] + 0.000136 CoA [cytosol] + 0.0001 Tetrahydrofolate [cytosol] + 0.0001 5-Formyltetrahydrofolate [cytosol] + 0.0001 10-Formyltetrahydrofolate [cytosol] + 0.0001 5-10-Methenyltetrahydrofolate [cytosol] + 0.0001 5-10-Methylenetetrahydrofolate [cytosol] + 0.0001 5-Methyltetrahydrofolate [cytosol] + 0.0001 2,3-dimethoxy-5-methyl-6-[(2E,6E,10E,14E,18E,22E,26E,30E)-3,7,11,15,19,23,27,31,35-nonamethylhexatriaconta-2,6,10,14,18,22,26,30,34-nonaen-1-yl]benzene-1,4-diol [cytosol] + 0.000155 Plastoquinol-9 [cytosol] + 0.000543 S-Adenosyl-L-methionine [cytosol] + 0.001 Phosphopantetheine [cytosol] + 0.000975 Phytonadiol [d0] + 0.0757 Oxaloacetate [cytosol] + 0.037 L-Malate [cytosol] + 0.013 Citrate [cytosol] + 0.086 cis-Aconitate [cytosol] + 0.039 L-Lactate [cytosol] + 0.307 K+ [cytosol] + 0.21 Cl- [cytosol] + 30 H2O [cytosol] => 0.218 PPi [cytosol] + 0.766 UDP [cytosol] + 30 ADP [cytosol] + 30 Phosphate [cytosol] + 30 H+ [cytosol] + Biomass [cytosol]